Citric Acid Cycle in an organism or community that the file does not name
Subsystem of Skeletal Muscle ['T1(81429)'] (ACabbia/tissueModels-distance), a genome-scale metabolic model of an organism or community that the file does not name. It holds 16 reactions and 24 genes.
The model file names no subsystems; reactions are grouped by the subsystem or pathway that their identifiers have in BiGG, VMH, KEGG or MetaCyc, so a group may be only a fragment of its pathway.

reaction | equation | compartment | EC | gene rule | PMID
ACITL: ATP-Citrate lyase | ATP(4-) + citrate(3-) + coenzyme A(4-) => acetyl-CoA(4-) + ADP(3-) + oxaloacetate(2-) + phosphate | cytoplasm | 2.3.3.8, 4.1.3.6 | HGNC:115 | -
MDH: malate dehydrogenase | (S)-malate(2-) + NAD(1-) <=> H+ + NADH(2-) + oxaloacetate(2-) | cytoplasm | 1.1.1.299, 1.1.1.37 | HGNC:17836 or HGNC:6970 | -
ACONT: aconitase | citrate(3-) <=> isocitrate(3-) | cytoplasm | 4.2.1.3 | HGNC:117 or HGNC:6115 | -
ICDHy: isocitrate dehydrogenase (NADP) | isocitrate(3-) + NADP(3-) => 2-oxoglutarate(2-) + CO2 + NADPH(4-) | cytoplasm | - | HGNC:5382 | -
CITL: Citrate lyase | citrate(3-) => acetate + oxaloacetate(2-) | cytoplasm | 4.1.3.6 | - | -
FUM: fumarase | fumarate(2-) + H2O <=> (S)-malate(2-) | cytoplasm | 4.2.1.2 | HGNC:3700 | -
ICDHyp: Isocitrate dehydrogenase (NADP+) | isocitrate(3-) + NADP(3-) => 2-oxoglutarate(2-) + CO2 + NADPH(4-) | peroxisome | 1.1.1.42 | HGNC:5382 | -
SUCD1m: succinate dehydrogenase | FAD + succinate(2-) <=> FADH2(2-) + fumarate(2-) | mitochondrion | 1.3.5.1 | HGNC:10680 and HGNC:10681 and HGNC:10682 and HGNC:10683 | -
FUMm: fumarase, mitochondrial | fumarate(2-) + H2O <=> (S)-malate(2-) | mitochondrion | 4.2.1.2 | HGNC:3700 | -
MDHm: malate dehydrogenase, mitochondrial | (S)-malate(2-) + NAD(1-) <=> H+ + NADH(2-) + oxaloacetate(2-) | mitochondrion | 1.1.1.299, 1.1.1.37 | HGNC:6970 or HGNC:6971 | -
CSm: citrate synthase | acetyl-CoA(4-) + H2O + oxaloacetate(2-) => citrate(3-) + coenzyme A(4-) + H+ | mitochondrion | 2.3.3.1, 2.3.3.16, 2.3.3.3 | HGNC:2422 | -
ACONTm: Aconitate hydratase | citrate(3-) <=> isocitrate(3-) | mitochondrion | 4.2.1.3 | HGNC:117 or HGNC:118 | -
ICDHxm: Isocitrate dehydrogenase (NAD+) | isocitrate(3-) + NAD(1-) => 2-oxoglutarate(2-) + CO2 + NADH(2-) | mitochondrion | 1.1.1.286, 1.1.1.41 | HGNC:5384 and HGNC:5385 and HGNC:5386 | -
AKGDm: 2-oxoglutarate dehydrogenase | 2-oxoglutarate(2-) + coenzyme A(4-) + NAD(1-) => CO2 + NADH(2-) + succinyl-CoA(5-) | mitochondrion | 1.2.1.52, 1.2.4.2, 1.8.1.4 | HGNC:21350 and HGNC:2898 and HGNC:2911 and HGNC:8124 | -
SUCOAS1m: Succinate--CoA ligase (GDP-forming) | coenzyme A(4-) + GTP(4-) + succinate(2-) <=> GDP(3-) + phosphate + succinyl-CoA(5-) | mitochondrion | 6.2.1.4 | HGNC:11449 and HGNC:11450 | -
SUCOASm: Succinate--CoA ligase (ADP-forming) | ATP(4-) + coenzyme A(4-) + succinate(2-) <=> ADP(3-) + phosphate + succinyl-CoA(5-) | mitochondrion | 6.2.1.5 | HGNC:11448 and HGNC:11449 | -